MetaCyc:D-galactose detoxification in Arabidopsis thaliana
Subsystem of Model Exported from COBRA Toolbox (emilpaulitz/PCM), a genome-scale metabolic model of Arabidopsis thaliana. It holds 3 reactions and 6 genes.

reaction | equation | compartment | EC | gene rule | PMID
UDPG epimerase | UDP-Glucose <=> UDP-alpha-D-galactose | chloroplast | 5.1.3.2 | - | -
UTP:alpha-D-galactose-1-phosphate uridylyltransferase | Uridine triphosphate + alpha-D-Galactose 1-phosphate <=> Diphosphate, Pyrophosphate + UDP-alpha-D-galactose + H+, proton | chloroplast | 2.7.7.10, 2.7.7.64 | Potri.002G077400 or Potri.005G183200 or Potri.019G034400 or Potri.006G233200 | -
ATP:alpha-D-galactose 1-phosphotransferase | Adenosine 5-triphosphate + H+, proton + alpha-D-Galactose <=> Adenosine 5-diphosphate + alpha-D-Galactose 1-phosphate | chloroplast | 2.7.1.6 | Potri.008G102800 or Potri.010G148100 | -

Genes: Potri.008G102800, Potri.010G148100, Potri.002G077400, Potri.005G183200, Potri.019G034400, Potri.006G233200